One subsystem of AGORA2 Salmonella enterica subsp enterica serovar Agona str 24 H 04, a genome-scale metabolic model of Salmonella enterica subsp enterica serovar Agona str 24 H 04, version 2.01: 33 reactions and 64 genes.

- Water + S-(2-Hydroxyacyl)glutathione <=> 2-Hydroxy carboxylate + Reduced glutathione in the cytosol. S-(2-Hydroxyacyl)glutathione hydrolase, encoded by WP_000286123.1.
- Reduced glutathione + methylglyoxal => (R)-S-lactoylglutathionate(1-) in the cytosol. Lactoylglutathione Lyase (EC 4.4.1.5), encoded by SA24_RS11395 or WP_001237787.1. Rhea 19072; KEGG R02530; MetaNetX MNXR100355.
- Water + (R)-S-lactoylglutathionate(1-) => Reduced glutathione + proton + D-lactate in the cytosol. Hydroxyacylglutathione Hydrolase (EC 3.1.2.6), encoded by (WP_001052773.1 or SA24_RS25375) or WP_000286123.1. Rhea 25248; KEGG R01736; MetaNetX MNXR100353.
- 2 Ferricytochrome c + D-lactate => 2 Ferrocytochrome C + 2 proton + Pyruvate in the cytosol. D-Lactate dehydrogenase irreversible (EC 1.1.2.4, 1.1.2.5), encoded by WP_000095234.1 or SA24_RS21790 or SA24_RS19755. MetaNetX MNXR68632.
- 2-Oxobutanoate + proton + Pyruvate => (S)-2-Aceto-2-hydroxybutanoate + Carbon dioxide in the cytosol. 2-aceto-2-hydroxybutanoate synthase (EC 2.2.1.6), encoded by WP_000168438.1. MetaNetX MNXR76182.
- Acetylenedicarboxylate + Water + proton <=> Carbon dioxide + Pyruvate in the cytosol. acetylenedicarboxylate carboxy-lyase (pyruvate-forming), encoded by WP_001173237.1.
- D-lactate + Nicotinamide adenine dinucleotide <=> proton + Nicotinamide adenine dinucleotide - reduced + Pyruvate in the cytosol. D-Lactate Dehydrogenase (EC 1.1.1.28), encoded by (SA24_RS19755 or WP_000095234.1 or SA24_RS21790) or (WP_000095234.1 or SA24_RS21790 or SA24_RS19755). Rhea 16372; KEGG R00704; MetaNetX MNXR101037.
- Coenzyme A + Pyruvate => Acetyl-CoA + Formate in the cytosol. pyruvate formate lyase (EC 2.3.1.54), encoded by (SA24_RS12370 or SA24_RS27275 or SA24_RS24155) or (SA24_RS24145 or SA24_RS12365). MetaNetX MNXR4175.
- Acetaldehyde + Coenzyme A + Nicotinamide adenine dinucleotide <=> Acetyl-CoA + proton + Nicotinamide adenine dinucleotide - reduced in the cytosol. acetaldehyde dehydrogenase (acetylating) (EC 1.2.1.10), encoded by SA24_RS14495 or SA24_RS19255. MetaNetX MNXR353.
- Acetyl-CoA + Carboxybiotin-carboxyl-carrier protein => Holocarboxylase (biotin covalent bound to Lys residue of apoC) + Malonyl-CoA in the cytosol. Acetyl-CoA:carbon-dioxide ligase (ADP-forming) (EC 6.4.1.2), encoded by SA24_RS27605 and SA24_RS23080. MetaNetX MNXR48676.
- Acetyl-CoA + Carbon dioxide + Reduced ferredoxin <=> Coenzyme A + Oxidized ferredoxin + proton + Pyruvate in the cytosol. Pyruvate-flavodoxin oxidoreductase (EC 1.2.7.-) (EC 1.2.7.1), encoded by SA24_RS19740. MetaNetX MNXR84837.
- Water + Pyruvate + Ubiquinone-8 => Acetate + Carbon dioxide + Ubiquinol-8 in the cytosol. pyruvate oxidase (EC 1.2.2.2), encoded by SA24_RS12140. MetaNetX MNXR55841.
- Acetate + ATP <=> Acetyl phosphate + ADP in the cytosol. acetate kinase (EC 2.7.2.1), encoded by (SA24_RS23225 or WP_000095689.1 or SA24_RS27280) or (WP_001001854.1 or WP_000120647.1 or SA24_RS27280). MetaNetX MNXR390.
- Acetyl phosphate + Water => Acetate + proton + hydrogenphosphate in the cytosol. acylphosphatase (2) (EC 3.6.1.7), encoded by SA24_RS24445. MetaNetX MNXR461.
- Acetate + Diphosphate => Acetyl phosphate + hydrogenphosphate in the cytosol. Pyrophosphate:acetate phosphotransferase, encoded by SA24_RS25740 or WP_000428749.1 or WP_000855343.1 or SA24_RS09950. MetaNetX MNXR8294.
- Acetyl-CoA + hydrogenphosphate <=> Acetyl phosphate + Coenzyme A in the cytosol. phosphotransacetylase (EC 2.3.1.8), encoded by SA24_RS23220 or WP_000086692.1. MetaNetX MNXR4502.
- proton + Pyruvate => Acetaldehyde + Carbon dioxide in the cytosol. pyruvate decarboxylase (EC 4.1.1.1), encoded by SA24_RS22895 or SA24_RS22895. MetaNetX MNXR4550.
- proton + O2 + hydrogenphosphate + Pyruvate => Acetyl phosphate + Carbon dioxide + Hydrogen peroxide in the cytosol. pyruvate oxidase (EC 1.2.3.3), encoded by WP_000815324.1. MetaNetX MNXR4372.
- D-lactate + Ubiquinone-8 => Pyruvate + Ubiquinol-8 in the cytosol. D-lactate dehydrogenase (EC 1.1.2.4), encoded by SA24_RS19755 or SA24_RS21790 or WP_000095234.1. MetaNetX MNXR69308.
- Aminoacetaldehyde + Water + Nicotinamide adenine dinucleotide <=> Glycine + 2 proton + Nicotinamide adenine dinucleotide - reduced in the cytosol. aldehyde dehydrogenase (aminoacetaldehyde, nad[c]) (EC 1.2.1.3), encoded by WP_000153505.1 or WP_001075642.1 or WP_000985847.1 or WP_001097674.1 or WP_000183988.1 or SA24_RS08670. MetaNetX MNXR27865.
- (R)-Acetoin <=> (S)-Acetoin in the cytosol. (R)-Acetoin racemase, encoded by SA24_RS23905 or SA24_RS28155 or WP_000816286.1.
- Carbon dioxide + Nicotinamide adenine dinucleotide - reduced + Succinyl-CoA => 2-Oxoglutarate + Coenzyme A + Nicotinamide adenine dinucleotide in the cytosol. 2-Oxogluterate synthase (EC 1.2.4.2, 1.8.1.4, 2.3.1.61), encoded by SA24_RS18260 or SA24_RS18255 or WP_000972961.1. MetaNetX MNXR595.
- D-Glyceraldehyde + proton + Nicotinamide adenine dinucleotide - reduced <=> Glycerol + Nicotinamide adenine dinucleotide in the cytosol. alcohol dehydrogenase (glycerol) (EC 1.1.1.1), encoded by SA24_RS25645 or SA24_RS20170 or SA24_RS19255 or WP_000152567.1 or WP_000864936.1. MetaNetX MNXR68334.
- enol-Oxaloacetate <=> Acetylenedicarboxylate + Water in the cytosol. 2-Hydroxyethylenedicarboxylate hydro-lyase, encoded by WP_001173237.1.
- Water + (S)-lactaldehyde + Nicotinamide adenine dinucleotide => 2 proton + L-lactate + Nicotinamide adenine dinucleotide - reduced in the cytosol. Lactaldehyde Dehydrogenase (EC 1.2.1.22), encoded by SA24_RS13745 or SA24_RS23725. Rhea 14280; KEGG R01446; MetaNetX MNXR101018.
- L-lactate => Acetaldehyde + Formate in the cytosol. S lactate acetaldehyde lyase formate forming, encoded by SA24_RS17570.
- 2 Ferricytochrome c + L-lactate => 2 Ferrocytochrome C + 2 proton + Pyruvate in the cytosol. L-Lactate dehydrogenase, irreversible, encoded by SA24_RS18615.
- L-lactate + Ubiquinone-8 => Pyruvate + Ubiquinol-8 in the cytosol. L-Lactate dehydrogenase (ubiquinone) (EC 1.1.2.3), encoded by SA24_RS18615. MetaNetX MNXR55668.
- L-lactate + Menaquinone 8 => Menaquinol 8 + Pyruvate in the cytosol. L-Lactate dehydrogenase (menaquinone) (EC 1.1.2.3), encoded by SA24_RS18615. MetaNetX MNXR69304.
- glycolaldehyde + proton + Nicotinamide adenine dinucleotide - reduced <=> 1,2-Ethanediol + Nicotinamide adenine dinucleotide in the cytosol. Lactaldehyde reductase (glycolaldehyde), encoded by WP_000013562.1 or WP_000009261.1 or SA24_RS07925. MetaNetX MNXR14888.
- L-malate + Nicotinamide adenine dinucleotide phosphate => Carbon dioxide + Nicotinamide adenine dinucleotide phosphate - reduced + Pyruvate in the cytosol. Malic Enzyme (NADP) (EC 1.1.1.40), encoded by WP_000344299.1 or SA24_RS14455. Rhea 18256; KEGG R00216; MetaNetX MNXR101443.
- Dihydroxyacetone phosphate => methylglyoxal + hydrogenphosphate in the cytosol. Methylglyoxal Synthase (EC 4.2.3.3), encoded by SA24_RS24410 or WP_000424187.1. Rhea 17940; KEGG R01016; MetaNetX MNXR101551.
- Carbon dioxide + Water + Phosphoenolpyruvate => proton + Oxaloacetate + hydrogenphosphate in the cytosol. phosphoenolpyruvate carboxylase (EC 4.1.1.31), encoded by SA24_RS24070 or WP_001005548.1.

Subsystem: Pyruvate metabolism